Pathway: Biosynthesis of secondary metabolites - Flavobacterium fluviale (part 2 of 2)
KEGG pathway ffl01110
Organism: Flavobacterium fluviale (Prokaryotes > Bacteria > Bacteroidota > Flavobacterium)
Projected from a reference pathway through KEGG orthologs, so not all of it need apply to this organism.

Further reactions:
* Anthraniloyl-CoA <=> 2-Methylquinolin-4-ol. Anthraniloyl-CoA + 2 Malonyl-CoA <=> 2-Methylquinolin-4-ol + 3 CO2 + 3 CoA (R12049, EC 2.3.1.-). Catalysed by acyl carrier protein: HYN86_04935, HYN86_05010, HYN86_05220.
* Indoleglycerol phosphate <=> Indole. Indoleglycerol phosphate <=> Indole + D-Glyceraldehyde 3-phosphate (R02340, EC 4.2.1.20). Catalysed by tryptophan synthase alpha chain: HYN86_20150; tryptophan synthase beta chain: trpB.
* L-Methionine <=> S-Adenosyl-L-methionine. Orthophosphate + Diphosphate + S-Adenosyl-L-methionine <=> ATP + L-Methionine + H2O (R00177, EC 2.5.1.6). Catalysed by S-adenosylmethionine synthetase: HYN86_06890.
* L-Serine <=> O-Acetyl-L-serine. L-Serine + Acetyl-CoA <=> O-Acetyl-L-serine + CoA (R00586, EC 2.3.1.30). Catalysed by serine O-acetyltransferase: HYN86_11680.
* Canthaxanthin <=> Phoenicoxanthin. Canthaxanthin + 2 Reduced ferredoxin + H+ + Oxygen <=> Phoenicoxanthin + 2 Oxidized ferredoxin + H2O (R07568, EC 1.14.15.24). Catalysed by beta-carotene 3-hydroxylase: HYN86_00305.
* Phoenicoxanthin <=> Astaxanthin. Phoenicoxanthin + 2 Reduced ferredoxin + H+ + Oxygen <=> Astaxanthin + 2 Oxidized ferredoxin + H2O (R07572, EC 1.14.15.24). Catalysed by beta-carotene 3-hydroxylase: HYN86_00305.
* L-Arogenate <=> L-Phenylalanine. L-Arogenate <=> L-Phenylalanine + H2O + CO2 (R00691, EC 4.2.1.51). Catalysed by prephenate dehydratase: HYN86_02490.
* L-Histidine => Hercynine. L-Histidine + 3 S-Adenosyl-L-methionine + H+ <=> Hercynine + 3 S-Adenosyl-L-homocysteine (R01169, EC 2.1.1.44). Catalysed by L-histidine Nalpha-methyltransferase: HYN86_16090.
* trans,trans-Farnesyl diphosphate <=> di-trans,poly-cis-Undecaprenyl diphosphate. trans,trans-Farnesyl diphosphate + 8 Isopentenyl diphosphate <=> di-trans,poly-cis-Undecaprenyl diphosphate + 8 Diphosphate (R06447, EC 2.5.1.31). Catalysed by undecaprenyl diphosphate synthase: HYN86_07920.
* trans,trans-Farnesyl diphosphate <=> all-trans-Octaprenyl diphosphate. trans,trans-Farnesyl diphosphate + 5 Isopentenyl diphosphate <=> all-trans-Octaprenyl diphosphate + 5 Diphosphate (R09248, EC 2.5.1.90). Catalysed by octaprenyl-diphosphate synthase: HYN86_08365.
* Acyl-carrier protein + Malonyl-CoA <=> Malonyl-[acyl-carrier protein]. Malonyl-CoA + Acyl-carrier protein <=> CoA + Malonyl-[acyl-carrier protein] (R01626, EC 2.3.1.39). Catalysed by [acyl-carrier-protein] S-malonyltransferase: fabD (HYN86_08125).
* Acetyl-CoA <=> Malonyl-CoA. ATP + Acetyl-CoA + HCO3- <=> ADP + Orthophosphate + Malonyl-CoA (R00742, EC 6.4.1.2). Catalysed by acetyl-CoA carboxylase, biotin carboxylase subunit: accC (HYN86_02975); acetyl-CoA carboxylase carboxyl transferase subunit alpha: HYN86_00205; acetyl-CoA carboxylase carboxyl transferase subunit beta: accD (HYN86_06775); acetyl-CoA carboxylase biotin carboxyl carrier protein: HYN86_02980.
* Acetaldehyde <=> Acetate. Acetaldehyde + NAD+ + H2O <=> Acetate + NADH + H+ (R00710, EC 1.2.1.3). Catalysed by aldehyde dehydrogenase (NAD+): HYN86_19400.
* Acetate <=> Acetyl-CoA. ATP + Acetate + CoA <=> AMP + Diphosphate + Acetyl-CoA (R00235, EC 6.2.1.1). Catalysed by acetyl-CoA synthetase: acs (HYN86_14990).
* Propanoyl-CoA + Acetyl-CoA <=> 2-Methylacetoacetyl-CoA. Propanoyl-CoA + Acetyl-CoA <=> CoA + 2-Methylacetoacetyl-CoA (R00927, EC 2.3.1.16). Catalysed by acetyl-CoA acyltransferase: HYN86_19535.
* cis-beta-D-Glucosyl-2-hydroxycinnamate <=> cis-2-Hydroxycinnamate. cis-beta-D-Glucosyl-2-hydroxycinnamate + H2O <=> cis-2-Hydroxycinnamate + D-Glucose (R04998, EC 3.2.1.21). Catalysed by beta-glucosidase: HYN86_03525, HYN86_07300, HYN86_12420, HYN86_13035, HYN86_13780, HYN86_16645, HYN86_20475; beta-glucosidase: HYN86_19935.
* Malonyl-CoA <=> Dodecanoyl-[acyl-carrier protein]. Malonyl-CoA + Acetyl-CoA <=> Dodecanoyl-[acyl-carrier protein] (R11671). Catalysed by 3-oxoacyl-[acyl-carrier protein] reductase: HYN86_05020, fabG (HYN86_14865); [acyl-carrier-protein] S-malonyltransferase: fabD.
* L-Aspartate <=> Oxaloacetate. L-Aspartate + 2-Oxoglutarate <=> Oxaloacetate + L-Glutamate (R00355, EC 2.6.1.1). Catalysed by aspartate aminotransferase: HYN86_08205, HYN86_10615.
* Oxaloacetate <=> Phosphoenolpyruvate. ATP + Oxaloacetate <=> ADP + Phosphoenolpyruvate + CO2 (R00341, EC 4.1.1.49). Catalysed by phosphoenolpyruvate carboxykinase (ATP): pckA (HYN86_06315).
* Pyruvate <=> Phosphoenolpyruvate. ATP + Pyruvate <=> ADP + Phosphoenolpyruvate (R00200, EC 2.7.1.40). Catalysed by pyruvate kinase: pyk (HYN86_05240).
* Pyruvate <=> Acetyl-CoA. Pyruvate + CoA + NAD+ <=> Acetyl-CoA + CO2 + NADH + H+ (R00209, EC 1.2.1.104). Catalysed by pyruvate dehydrogenase E1 component subunit alpha: pdhA (HYN86_07205); pyruvate dehydrogenase E1 component subunit beta: HYN86_06840; dihydrolipoyl dehydrogenase: lpdA; pyruvate dehydrogenase E2 component (dihydrolipoyllysine-residue acetyltransferase): HYN86_07200.
* Sinapyl alcohol <=> Syringyl lignin (R03919, EC 1.11.1.21). Catalysed by catalase-peroxidase: katG (HYN86_15985).
* L-Tyrosine <=> 3-(4-Hydroxyphenyl)pyruvate. L-Tyrosine + 2-Oxoglutarate <=> 3-(4-Hydroxyphenyl)pyruvate + L-Glutamate (R00734, EC 2.6.1.1, 2.6.1.9). Catalysed by aspartate aminotransferase: HYN86_08205, HYN86_10615; histidinol-phosphate aminotransferase: hisC.
* Coniferyl alcohol <=> Guaiacyl lignin (R02596, EC 1.11.1.21). Catalysed by catalase-peroxidase: katG.
* 4-Coumaryl alcohol <=> p-Hydroxyphenyl lignin (R04007, EC 1.11.1.21). Catalysed by catalase-peroxidase: katG.
* all-trans-Neurosporene <=> beta-Zeacarotene (R04801, EC 5.5.1.19). Catalysed by lycopene beta-cyclase: HYN86_04120.
* Dimethylallyl diphosphate <=> tRNA containing 6-isopentenyladenosine. Dimethylallyl diphosphate + tRNA adenine <=> Diphosphate + tRNA containing 6-isopentenyladenosine (R01122, EC 2.5.1.75). Catalysed by tRNA dimethylallyltransferase: HYN86_12750.
* Menaquinone <=> Menaquinol. Menaquinone + H+ + NADH <=> Menaquinol + NAD+ (R02964, EC 1.6.5.2). Catalysed by NAD(P)H dehydrogenase (quinone): HYN86_18275, HYN86_19270.
* Phylloquinol <=> Phylloquinone. Phylloquinone + NADH + H+ <=> Phylloquinol + NAD+ (R03816, EC 1.6.5.2). Catalysed by NAD(P)H dehydrogenase (quinone): HYN86_18275, HYN86_19270.
* L-Valine <=> 3-Methyl-2-oxobutanoic acid. L-Valine + H2O + NAD+ <=> 3-Methyl-2-oxobutanoic acid + Ammonia + NADH + H+ (R01434, EC 1.4.1.9). Catalysed by leucine dehydrogenase: HYN86_10315.
* L-Isoleucine <=> (S)-3-Methyl-2-oxopentanoic acid. L-Isoleucine + NAD+ + H2O <=> (S)-3-Methyl-2-oxopentanoic acid + Ammonia + NADH + H+ (R02196, EC 1.4.1.9). Catalysed by leucine dehydrogenase: HYN86_10315.
* 2-Oxoglutarate <=> Succinyl-CoA. 2-Oxoglutarate + CoA + NAD+ <=> Succinyl-CoA + CO2 + NADH + H+ (R08549, EC 1.2.1.105). Catalysed by 2-oxoglutarate dehydrogenase E1 component: HYN86_05735; dihydrolipoyl dehydrogenase: lpdA; 2-oxoglutarate dehydrogenase E2 component (dihydrolipoamide succinyltransferase): HYN86_05730, HYN86_20615.
* L-Glutamate <=> 2-Oxoglutarate. 2 L-Glutamate + NADP+ <=> L-Glutamine + 2-Oxoglutarate + NADPH + H+ (R00114, EC 1.4.1.13). Catalysed by glutamate synthase (NADPH) large chain: HYN86_10120; glutamate synthase (NADPH) small chain: gltD (HYN86_10115).
* L-Glutamate <=> L-Glutamyl 5-phosphate. ATP + L-Glutamate <=> ADP + L-Glutamyl 5-phosphate (R00239, EC 2.7.2.11). Catalysed by glutamate 5-kinase: proB (HYN86_12855).
* N-Acetyl-L-glutamate <=> N-Acetyl-L-glutamate 5-phosphate. ATP + N-Acetyl-L-glutamate <=> ADP + N-Acetyl-L-glutamate 5-phosphate (R02649, EC 2.7.2.8). Catalysed by acetylglutamate kinase: argB (HYN86_12865).
* Uroporphyrinogen I <=> Coproporphyrinogen I. Uroporphyrinogen I <=> Coproporphyrinogen I + 4 CO2 (R04972, EC 4.1.1.37). Catalysed by uroporphyrinogen decarboxylase: hemE.
* Protoporphyrin <=> Magnesium protoporphyrin. ATP + Protoporphyrin + Magnesium cation + H2O <=> ADP + Orthophosphate + Magnesium protoporphyrin + 2 H+ (R03877, EC 6.6.1.1). Catalysed by magnesium chelatase subunit I: HYN86_17795.
* Heme <=> Heme O. Heme + H2O + trans,trans-Farnesyl diphosphate <=> Heme O + Diphosphate (R07411, EC 2.5.1.141). Catalysed by heme o synthase: cyoE (HYN86_07760).
* Heme O <=> Heme A. Heme O + H2O + 2 Acceptor <=> Heme A + 2 Reduced acceptor (R07412, EC 1.17.99.9). Catalysed by heme a synthase: HYN86_20195.
* 3-Phospho-D-glycerate <=> 3-Phospho-D-glyceroyl phosphate. ATP + 3-Phospho-D-glycerate <=> ADP + 3-Phospho-D-glyceroyl phosphate (R01512, EC 2.7.2.3). Catalysed by phosphoglycerate kinase: pgk (HYN86_04390).
* 3-Phospho-D-glycerate <=> 3-Phosphonooxypyruvate. 3-Phospho-D-glycerate + NAD+ <=> 3-Phosphonooxypyruvate + NADH + H+ (R01513, EC 1.1.1.95). Catalysed by D-3-phosphoglycerate dehydrogenase / 2-oxoglutarate reductase: HYN86_03830, HYN86_11485.
* L-Serine <=> Pyruvate. L-Serine <=> Pyruvate + Ammonia (R00220, EC 4.3.1.17, 4.3.1.19). Catalysed by L-serine dehydratase: HYN86_19380; threonine dehydratase: HYN86_09060.
* L-Serine <=> O-Phospho-L-serine. O-Phospho-L-serine + H2O <=> L-Serine + Orthophosphate (R00582, EC 3.1.3.3). Catalysed by phosphoserine phosphatase: serB (HYN86_08010).
* O-Phospho-L-serine <=> 3-Phosphonooxypyruvate. O-Phospho-L-serine + 2-Oxoglutarate <=> 3-Phosphonooxypyruvate + L-Glutamate (R04173, EC 2.6.1.52). Catalysed by phosphoserine aminotransferase: HYN86_11490.
* L-Serine <=> L-Cysteine. L-Serine + Hydrogen sulfide <=> L-Cysteine + H2O (R00891, EC 4.2.1.22). Catalysed by cystathionine beta-synthase: HYN86_09205, HYN86_11905.
* L-Serine <=> L-Cystathionine. L-Serine + L-Homocysteine <=> L-Cystathionine + H2O (R01290, EC 4.2.1.22). Catalysed by cystathionine beta-synthase: HYN86_09205, HYN86_11905.
* L-Cystathionine <=> L-Homocysteine. L-Cystathionine + H2O <=> L-Homocysteine + Ammonia + Pyruvate (R01286, EC 4.4.1.13). Catalysed by cysteine-S-conjugate beta-lyase: HYN86_03250.
* L-Homocysteine <=> L-Methionine. 5-Methyltetrahydrofolate + L-Homocysteine <=> Tetrahydrofolate + L-Methionine (R00946, EC 2.1.1.13). Catalysed by 5-methyltetrahydrofolate--homocysteine methyltransferase: HYN86_07000, HYN86_07010.
* 2-(2'-Methylthio)ethylmalic acid <=> 3-(2'-Methylthio)ethylmalic acid (R08620, EC 4.2.1.170). Catalysed by 3-isopropylmalate/(R)-2-methylmalate dehydratase large subunit: leuC.
* 2-Oxo-5-methylthiopentanoic acid <=> Homomethionine. 2-Oxo-5-methylthiopentanoic acid + L-Amino acid <=> Homomethionine + 2-Oxo acid (R08622, EC 2.6.1.-). Catalysed by branched-chain amino acid aminotransferase: HYN86_00675, HYN86_19610.
* L-Homocysteine <=> L-Methionine. 5-Methyltetrahydropteroyltri-L-glutamate + L-Homocysteine <=> Tetrahydropteroyltri-L-glutamate + L-Methionine (R04405, EC 2.1.1.14). Catalysed by 5-methyltetrahydropteroyltriglutamate--homocysteine methyltransferase: HYN86_14130.
* 2-Phospho-D-glycerate <=> Phosphoenolpyruvate. 2-Phospho-D-glycerate <=> Phosphoenolpyruvate + H2O (R00658, EC 4.2.1.11). Catalysed by enolase 1/2/3: HYN86_01820.
* 2-Phospho-D-glycerate <=> 3-Phospho-D-glycerate (R01518, EC 5.4.2.12). Catalysed by 2,3-bisphosphoglycerate-independent phosphoglycerate mutase: HYN86_08265.
* Ammonia <=> L-Glutamine. L-Glutamine + H2O <=> L-Glutamate + Ammonia (R00256, EC 6.3.5.5). Catalysed by carbamoyl-phosphate synthase large subunit: HYN86_00490; carbamoyl-phosphate synthase small subunit: HYN86_01825.
* L-Proline <=> (S)-1-Pyrroline-5-carboxylate. L-Proline + NAD+ <=> (S)-1-Pyrroline-5-carboxylate + NADH + H+ (R01248, EC 1.5.1.2). Catalysed by pyrroline-5-carboxylate reductase: proC (HYN86_03840).
* L-Proline <=> (S)-1-Pyrroline-5-carboxylate. L-Proline + NADP+ <=> (S)-1-Pyrroline-5-carboxylate + NADPH + H+ (R01251, EC 1.5.1.2). Catalysed by pyrroline-5-carboxylate reductase: proC.
* L-Proline <=> (S)-1-Pyrroline-5-carboxylate. L-Proline + Quinone <=> (S)-1-Pyrroline-5-carboxylate + Hydroquinone (R01253, EC 1.5.5.2). Catalysed by proline dehydrogenase: HYN86_15205.
* Links D-Glyceraldehyde and D-Glycerate. D-Glyceraldehyde + NAD+ + H2O <=> D-Glycerate + NADH + H+ (R01752, EC 1.2.1.3). Catalysed by aldehyde dehydrogenase (NAD+): HYN86_19400.
* CDP-diacylglycerol <=> Phosphatidylserine. CDP-diacylglycerol + L-Serine <=> CMP + Phosphatidylserine (R01800, EC 2.7.8.8). Catalysed by CDP-diacylglycerol---serine O-phosphatidyltransferase: HYN86_01465.
* Phosphatidylserine <=> Phosphatidylethanolamine. Phosphatidylserine <=> Phosphatidylethanolamine + CO2 (R02055, EC 4.1.1.65). Catalysed by phosphatidylserine decarboxylase: HYN86_12130.
* Phosphatidate <=> CDP-diacylglycerol. CTP + Phosphatidate <=> Diphosphate + CDP-diacylglycerol (R01799, EC 2.7.7.41). Catalysed by phosphatidate cytidylyltransferase: HYN86_12135.
* Phosphatidate <=> 1-Acyl-sn-glycerol 3-phosphate. Phosphatidate + CoA <=> 1-Acyl-sn-glycerol 3-phosphate + Acyl-CoA (R02241, EC 2.3.1.51). Catalysed by 1-acyl-sn-glycerol-3-phosphate acyltransferase: HYN86_04345, HYN86_04450.
* 1,2-Diacyl-sn-glycerol <=> Phosphatidate. ATP + 1,2-Diacyl-sn-glycerol <=> ADP + Phosphatidate (R02240, EC 2.7.1.107). Catalysed by diacylglycerol kinase (ATP): HYN86_09855.
* Phosphatidylcholine <=> (9Z,12Z,15Z)-Octadecatrienoic acid. Phosphatidylcholine + H2O <=> 1-Acyl-sn-glycero-3-phosphocholine + (9Z,12Z,15Z)-Octadecatrienoic acid (R07859, EC 3.1.1.4). Catalysed by phospholipase A1/A2: HYN86_18635.
* Phosphatidylcholine <=> (9Z,12Z,15Z)-Octadecatrienoic acid. Phosphatidylcholine + H2O <=> 2-Acyl-sn-glycero-3-phosphocholine + (9Z,12Z,15Z)-Octadecatrienoic acid (R07860, EC 3.1.1.32). Catalysed by phospholipase A1/A2: HYN86_18635.
* ADP <=> ATP. ATP + NDP <=> ADP + Nucleoside triphosphate (R00331, EC 2.7.4.6). Catalysed by nucleoside-diphosphate kinase: HYN86_20545.
* L-Ornithine <=> L-Glutamate 5-semialdehyde. L-Ornithine + 2-Oxoglutarate <=> L-Glutamate 5-semialdehyde + L-Glutamate (R00667, EC 2.6.1.13). Catalysed by ornithine--oxo-acid transaminase: rocD (HYN86_19120).
* L-Glutamate 5-semialdehyde <=> L-Glutamyl 5-phosphate. L-Glutamate 5-semialdehyde + Orthophosphate + NADP+ <=> L-Glutamyl 5-phosphate + NADPH + H+ (R03313, EC 1.2.1.41). Catalysed by glutamate-5-semialdehyde dehydrogenase: HYN86_12850.
* N-Acetyl-L-glutamate 5-semialdehyde <=> N-Acetyl-L-glutamate 5-phosphate. N-Acetyl-L-glutamate 5-semialdehyde + Orthophosphate + NADP+ <=> N-Acetyl-L-glutamate 5-phosphate + NADPH + H+ (R03443, EC 1.2.1.38). Catalysed by N-acetyl-gamma-glutamyl-phosphate reductase: HYN86_12840.
* S-Adenosylmethioninamine + Putrescine <=> Spermidine. S-Adenosylmethioninamine + Putrescine <=> 5'-Methylthioadenosine + Spermidine (R01920, EC 2.5.1.16). Catalysed by spermidine synthase: HYN86_15275.
* sn-Glycerol 3-phosphate <=> Glycerone phosphate. sn-Glycerol 3-phosphate + NAD+ <=> Glycerone phosphate + NADH + H+ (R00842, EC 1.1.1.94). Catalysed by glycerol-3-phosphate dehydrogenase (NAD(P)+): HYN86_03485.
* sn-Glycerol 3-phosphate <=> Glycerone phosphate. sn-Glycerol 3-phosphate + NADP+ <=> Glycerone phosphate + NADPH + H+ (R00844, EC 1.1.1.94). Catalysed by glycerol-3-phosphate dehydrogenase (NAD(P)+): HYN86_03485.
* sn-Glycerol 3-phosphate <=> Glycerone phosphate. sn-Glycerol 3-phosphate + FAD <=> Glycerone phosphate + FADH2 (R00848, EC 1.1.5.3). Catalysed by glycerol-3-phosphate dehydrogenase: HYN86_20065.
* D-Ribulose 5-phosphate <=> D-Xylulose 5-phosphate (R01529, EC 5.1.3.1). Catalysed by ribulose-phosphate 3-epimerase: HYN86_06650.
* 2-Polyprenyl-6-methoxy-1,4-benzoquinone <=> 2-Polyprenyl-3-methyl-6-methoxy-1,4-benzoquinone. 2-Polyprenyl-6-methoxy-1,4-benzoquinone + S-Adenosyl-L-methionine <=> 2-Polyprenyl-3-methyl-6-methoxy-1,4-benzoquinone + S-Adenosyl-L-homocysteine (R08774). Catalysed by demethylmenaquinone methyltransferase / 2-methoxy-6-polyprenyl-1,4-benzoquinol methylase: HYN86_06800.
* D-Fructose 6-phosphate <=> D-Fructose 1,6-bisphosphate. ATP + D-Fructose 6-phosphate <=> ADP + D-Fructose 1,6-bisphosphate (R00756, EC 2.7.1.11). Catalysed by 6-phosphofructokinase 1: pfkA (HYN86_18555).
* D-Fructose 1,6-bisphosphate <=> Glycerone phosphate + D-Glyceraldehyde 3-phosphate (R01068, EC 4.1.2.13). Catalysed by fructose-bisphosphate aldolase, class I: HYN86_04265; fructose-bisphosphate aldolase, class II: HYN86_06780.
* D-Glyceraldehyde 3-phosphate <=> Glycerone phosphate (R01015, EC 5.3.1.1). Catalysed by triosephosphate isomerase (TIM): HYN86_12505.
* D-Glyceraldehyde 3-phosphate <=> 3-Phospho-D-glyceroyl phosphate. D-Glyceraldehyde 3-phosphate + Orthophosphate + NAD+ <=> 3-Phospho-D-glyceroyl phosphate + NADH + H+ (R01061, EC 1.2.1.12). Catalysed by glyceraldehyde 3-phosphate dehydrogenase (phosphorylating): HYN86_00075, gap (HYN86_01130), HYN86_16075, gap (HYN86_18550).
* D-Glyceraldehyde 3-phosphate + D-Fructose 6-phosphate <=> D-Erythrose 4-phosphate + D-Xylulose 5-phosphate. D-Fructose 6-phosphate + D-Glyceraldehyde 3-phosphate <=> D-Erythrose 4-phosphate + D-Xylulose 5-phosphate (R01067, EC 2.2.1.1). Catalysed by transketolase: HYN86_00230, HYN86_00235.
* D-Glyceraldehyde 3-phosphate + Sedoheptulose 7-phosphate <=> D-Xylulose 5-phosphate + D-Ribose 5-phosphate. Sedoheptulose 7-phosphate + D-Glyceraldehyde 3-phosphate <=> D-Ribose 5-phosphate + D-Xylulose 5-phosphate (R01641, EC 2.2.1.1). Catalysed by transketolase: HYN86_00230, HYN86_00235.
* D-Ribose 5-phosphate <=> 5-Phospho-alpha-D-ribose 1-diphosphate. ATP + D-Ribose 5-phosphate <=> AMP + 5-Phospho-alpha-D-ribose 1-diphosphate (R01049, EC 2.7.6.1). Catalysed by ribose-phosphate pyrophosphokinase: HYN86_03455, HYN86_05150.
* D-Ribose 5-phosphate <=> D-Ribulose 5-phosphate (R01056, EC 5.3.1.6). Catalysed by ribose 5-phosphate isomerase B: rpiB (HYN86_04600).
* D-Glyceraldehyde 3-phosphate + Sedoheptulose 7-phosphate <=> D-Erythrose 4-phosphate + D-Fructose 6-phosphate. Sedoheptulose 7-phosphate + D-Glyceraldehyde 3-phosphate <=> D-Erythrose 4-phosphate + D-Fructose 6-phosphate (R08575, EC 2.2.1.2). Catalysed by transaldolase: fsa (HYN86_18420).
* D-Fructose 6-phosphate <=> D-Fructose 1,6-bisphosphate. D-Fructose 1,6-bisphosphate + H2O <=> D-Fructose 6-phosphate + Orthophosphate (R00762, EC 3.1.3.11). Catalysed by fructose-1,6-bisphosphatase I: HYN86_02590.
* 2-Oxoadipate <=> Glutaryl-CoA. 2-Oxoadipate + CoA + NAD+ <=> Glutaryl-CoA + CO2 + NADH + H+ (R01933, EC 1.2.1.-). Catalysed by dihydrolipoyl dehydrogenase: lpdA; 2-oxoglutarate dehydrogenase E2 component (dihydrolipoamide succinyltransferase): HYN86_05730, HYN86_20615.
* Glutaryl-CoA <=> Crotonoyl-CoA. Glutaryl-CoA + Electron-transferring flavoprotein <=> Crotonoyl-CoA + Reduced electron-transferring flavoprotein + CO2 (R02488, EC 1.3.8.6). Catalysed by glutaryl-CoA dehydrogenase: HYN86_05855.
* Indole <=> L-Tryptophan. L-Serine + Indole <=> L-Tryptophan + H2O (R00674, EC 4.2.1.20). Catalysed by tryptophan synthase alpha chain: HYN86_20150; tryptophan synthase beta chain: trpB.
* L-Arginine <=> Urea + L-Ornithine. L-Arginine + H2O <=> L-Ornithine + Urea (R00551, EC 3.5.3.1). Catalysed by arginase: HYN86_19230.
* L-Arginine <=> Agmatine. L-Arginine <=> Agmatine + CO2 (R00566, EC 4.1.1.19). Catalysed by arginine decarboxylase: HYN86_15225.
* Agmatine <=> N-Carbamoylputrescine. Agmatine + H2O <=> N-Carbamoylputrescine + Ammonia (R01416, EC 3.5.3.12). Catalysed by agmatine deiminase: HYN86_12940.
* Prephenate <=> 3-(4-Hydroxyphenyl)pyruvate. Prephenate + NAD+ <=> 3-(4-Hydroxyphenyl)pyruvate + CO2 + NADH + H+ (R01728, EC 1.3.1.12). Catalysed by prephenate dehydrogenase: HYN86_02480.
* Isocitrate <=> Oxalosuccinate. Isocitrate + NADP+ <=> Oxalosuccinate + NADPH + H+ (R01899, EC 1.1.1.42). Catalysed by isocitrate dehydrogenase: HYN86_10225.
* Oxalosuccinate <=> 2-Oxoglutarate. Oxalosuccinate <=> 2-Oxoglutarate + CO2 (R00268, EC 1.1.1.42). Catalysed by isocitrate dehydrogenase: HYN86_10225.
* (S)-Malate <=> Oxaloacetate. (S)-Malate + Quinone <=> Oxaloacetate + Hydroquinone (R00361, EC 1.1.5.4). Catalysed by malate dehydrogenase (quinone): HYN86_11760.
* (S)-Malate <=> Fumarate. (S)-Malate <=> Fumarate + H2O (R01082, EC 4.2.1.2). Catalysed by fumarate hydratase, class I: HYN86_04020; fumarate hydratase, class II: fumC (HYN86_19695).
* alpha-D-Glucose 6-phosphate <=> beta-D-Glucose 6-phosphate (R02739, EC 5.3.1.9). Catalysed by glucose-6-phosphate isomerase: HYN86_03390.
* beta-D-Glucose 6-phosphate <=> D-Glucono-1,5-lactone 6-phosphate. beta-D-Glucose 6-phosphate + NADP+ <=> D-Glucono-1,5-lactone 6-phosphate + NADPH + H+ (R02736, EC 1.1.1.363, 1.1.1.49). Catalysed by glucose-6-phosphate 1-dehydrogenase: HYN86_13645.
* D-Glucono-1,5-lactone 6-phosphate <=> 6-Phospho-D-gluconate. D-Glucono-1,5-lactone 6-phosphate + H2O <=> 6-Phospho-D-gluconate (R02035, EC 3.1.1.31). Catalysed by 6-phosphogluconolactonase: pgl (HYN86_13640); 6-phosphogluconolactonase: HYN86_11435, HYN86_19330.
* 6-Phospho-D-gluconate <=> D-Ribulose 5-phosphate. 6-Phospho-D-gluconate + NADP+ <=> D-Ribulose 5-phosphate + CO2 + NADPH + H+ (R01528, EC 1.1.1.44). Catalysed by 6-phosphogluconate dehydrogenase: HYN86_13650.
* 6-Phospho-D-gluconate <=> D-Ribulose 5-phosphate. 6-Phospho-D-gluconate + NAD+ <=> D-Ribulose 5-phosphate + CO2 + NADH + H+ (R10221, EC 1.1.1.343). Catalysed by 6-phosphogluconate dehydrogenase: HYN86_13650.
* beta-D-Glucose 6-phosphate <=> D-Glucono-1,5-lactone 6-phosphate. beta-D-Glucose 6-phosphate + NAD+ <=> D-Glucono-1,5-lactone 6-phosphate + NADH + H+ (R10907, EC 1.1.1.363). Catalysed by glucose-6-phosphate 1-dehydrogenase: HYN86_13645.
* alpha-D-Glucose 6-phosphate <=> beta-D-Fructose 6-phosphate (R02740, EC 5.3.1.9). Catalysed by glucose-6-phosphate isomerase: HYN86_03390.
* alpha-D-Glucose 6-phosphate <=> D-Fructose 6-phosphate (R13199, EC 5.3.1.9). Catalysed by glucose-6-phosphate isomerase: HYN86_03390.
* D-Glucose 6-phosphate <=> D-Fructose 6-phosphate (R00771, EC 5.3.1.9). Catalysed by glucose-6-phosphate isomerase: HYN86_03390.
* Starch <=> Maltose + Dextrin. Starch <=> Dextrin + Maltose (R02112, EC 3.2.1.1). Catalysed by alpha-amylase: HYN86_06465, HYN86_09330.
* Maltodextrin <=> Maltose. Maltodextrin + H2O <=> Maltose (R11262, EC 3.2.1.1). Catalysed by alpha-amylase: HYN86_06465, HYN86_09330.
* Succinate <=> Succinyl-CoA. ATP + Succinate + CoA <=> ADP + Orthophosphate + Succinyl-CoA (R00405, EC 6.2.1.5). Catalysed by succinyl-CoA synthetase alpha subunit: HYN86_14855; succinyl-CoA synthetase beta subunit: HYN86_10125.
* Succinate <=> Fumarate. Quinone + Succinate <=> Hydroquinone + Fumarate (R02164, EC 1.3.5.1). Catalysed by succinate dehydrogenase flavoprotein subunit: HYN86_03095; succinate dehydrogenase iron-sulfur subunit: HYN86_03090; succinate dehydrogenase cytochrome b subunit: HYN86_03100.
* L-Threonine <=> Glycine. L-Threonine <=> Glycine + Acetaldehyde (R00751, EC 4.1.2.48). Catalysed by threonine aldolase: HYN86_11890.
* L-Threonine <=> 2-Oxobutanoate. L-Threonine <=> 2-Oxobutanoate + Ammonia (R00996, EC 4.3.1.19). Catalysed by threonine dehydratase: HYN86_09060.
* Links Echinenone and 3'-Hydroxyechinenone. Echinenone + 2 Reduced ferredoxin + H+ + Oxygen <=> 3'-Hydroxyechinenone + 2 Oxidized ferredoxin + H2O (R07561, EC 1.14.15.24). Catalysed by beta-carotene 3-hydroxylase: HYN86_00305.
* Links 3'-Hydroxyechinenone and Adonixanthin. 3'-Hydroxyechinenone + 2 Reduced ferredoxin + H+ + Oxygen <=> Adonixanthin + 2 Oxidized ferredoxin + H2O (R07569, EC 1.14.15.24). Catalysed by beta-carotene 3-hydroxylase: HYN86_00305.
* Echinenone <=> 3-Hydroxyechinenone. Echinenone + 2 Reduced ferredoxin + H+ + Oxygen <=> 3-Hydroxyechinenone + 2 Oxidized ferredoxin + H2O (R07562, EC 1.14.15.24). Catalysed by beta-carotene 3-hydroxylase: HYN86_00305.
* 3-Hydroxyechinenone <=> Adonixanthin. 3-Hydroxyechinenone + 2 Reduced ferredoxin + H+ + Oxygen <=> Adonixanthin + 2 Oxidized ferredoxin + H2O (R07570, EC 1.14.15.24). Catalysed by beta-carotene 3-hydroxylase: HYN86_00305.
* Penicillin <=> 6-Aminopenicillanate. Penicillin + H2O <=> Carboxylate + 6-Aminopenicillanate (R02170, EC 3.5.1.11). Catalysed by penicillin G amidase: HYN86_02400.
* Fe-coproporphyrin III <=> Coproporphyrin III. Fe-coproporphyrin III + 2 H+ <=> Coproporphyrin III + Fe2+ (R11329, EC 4.99.1.9). Catalysed by protoporphyrin/coproporphyrin ferrochelatase: HYN86_04205.
* Aminofructose 6-phosphate <=> Iminoerythrose 4-phosphate. Aminofructose 6-phosphate + D-Ribose 5-phosphate <=> Iminoerythrose 4-phosphate + Sedoheptulose 7-phosphate (R06590, EC 2.2.1.1). Catalysed by transketolase: HYN86_00230, HYN86_00235.
* IMP <=> 1-(5'-Phosphoribosyl)-5-formamido-4-imidazolecarboxamide. IMP + H2O <=> 1-(5'-Phosphoribosyl)-5-formamido-4-imidazolecarboxamide (R01127, EC 3.5.4.10). Catalysed by phosphoribosylaminoimidazolecarboxamide formyltransferase / IMP cyclohydrolase: HYN86_06760.
* IMP <=> Xanthosine 5'-phosphate. IMP + NAD+ + H2O <=> Xanthosine 5'-phosphate + NADH + H+ (R01130, EC 1.1.1.205). Catalysed by IMP dehydrogenase: HYN86_10385.
* Xanthosine 5'-phosphate <=> Xanthosine. Xanthosine 5'-phosphate + H2O <=> Xanthosine + Orthophosphate (R02719, EC 3.1.3.5). Catalysed by 5'-nucleotidase: HYN86_12655; 5'/3'-nucleotidase: HYN86_06635.
* L-Asparagine <=> L-Aspartate. L-Asparagine + H2O <=> L-Aspartate + Ammonia (R00485, EC 3.5.1.1). Catalysed by L-asparaginase: HYN86_05810.
* Sulfate <=> Adenylyl sulfate. ATP + Sulfate <=> Diphosphate + Adenylyl sulfate (R00529, EC 2.7.7.4). Catalysed by sulfate adenylyltransferase subunit 1: HYN86_06965; sulfate adenylyltransferase subunit 2: HYN86_06960.
* L-Asparagine <=> L-Aspartate. ATP + L-Aspartate + L-Glutamine + H2O <=> AMP + Diphosphate + L-Asparagine + L-Glutamate (R00578, EC 6.3.5.4). Catalysed by asparagine synthase (glutamine-hydrolysing): asnB (HYN86_10560), HYN86_10565.
* N-Acetylornithine <=> L-Ornithine. N-Acetylornithine + H2O <=> Acetate + L-Ornithine (R00669, EC 3.5.1.16). Catalysed by acetylornithine deacetylase: HYN86_12870.
* Ethanol <=> Acetaldehyde. Ethanol + NADP+ <=> Acetaldehyde + NADPH + H+ (R00746, EC 1.1.1.2). Catalysed by alcohol dehydrogenase (NADP+): HYN86_13095.
* 5-Phosphoribosylamine <=> 5-Phospho-alpha-D-ribose 1-diphosphate. 5-Phosphoribosylamine + Diphosphate + L-Glutamate <=> L-Glutamine + 5-Phospho-alpha-D-ribose 1-diphosphate + H2O (R01072, EC 2.4.2.14). Catalysed by amidophosphoribosyltransferase: HYN86_05180.
* L-Leucine <=> 4-Methyl-2-oxopentanoate. L-Leucine + H2O + NAD+ <=> 4-Methyl-2-oxopentanoate + Ammonia + NADH + H+ (R01088, EC 1.4.1.9). Catalysed by leucine dehydrogenase: HYN86_10315.
* L-Leucine <=> 4-Methyl-2-oxopentanoate. L-Leucine + 2-Oxoglutarate <=> 4-Methyl-2-oxopentanoate + L-Glutamate (R01090, EC 2.6.1.42). Catalysed by branched-chain amino acid aminotransferase: HYN86_00675, HYN86_19610.
* Butanoyl-CoA <=> Crotonoyl-CoA. Butanoyl-CoA + NAD+ <=> Crotonoyl-CoA + NADH + H+ (R01171, EC 1.3.1.44). Catalysed by enoyl-[acyl-carrier protein] reductase / trans-2-enoyl-CoA reductase (NAD+): HYN86_12705.
* Butanoyl-CoA <=> Crotonoyl-CoA. Butanoyl-CoA + FAD <=> FADH2 + Crotonoyl-CoA (R01175, EC 1.3.3.6). Catalysed by acyl-CoA oxidase: HYN86_13025.
* alpha-D-Glucose <=> beta-D-Glucose (R01602, EC 5.1.3.3). Catalysed by aldose 1-epimerase: HYN86_05095, HYN86_05130.
* N-Acetylornithine <=> N-Acetyl-L-glutamate 5-semialdehyde. N-Acetylornithine + 2-Oxoglutarate <=> N-Acetyl-L-glutamate 5-semialdehyde + L-Glutamate (R02283, EC 2.6.1.11). Catalysed by acetylornithine/N-succinyldiaminopimelate aminotransferase: HYN86_12095, HYN86_12845.
* Bilirubin beta-diglucuronide <=> D-Urobilinogen. Bilirubin beta-diglucuronide + 2 H2O + 3 Reduced acceptor <=> D-Urobilinogen + 2 D-Glucuronate + 3 Acceptor (R04979, EC 3.2.1.31). Catalysed by beta-glucuronidase: HYN86_00820, HYN86_17155.
* Prunasin <=> Mandelonitrile. Prunasin + H2O <=> Mandelonitrile + D-Glucose (R02558, EC 3.2.1.21). Catalysed by beta-glucosidase: HYN86_03525, HYN86_07300, HYN86_12420, HYN86_13035, HYN86_13780, HYN86_16645, HYN86_20475; beta-glucosidase: HYN86_19935.
* Prunasin <=> Amygdalin. Prunasin + D-Glucose <=> Amygdalin + H2O (R02985, EC 3.2.1.21). Catalysed by beta-glucosidase: HYN86_03525, HYN86_07300, HYN86_12420, HYN86_13035, HYN86_13780, HYN86_16645, HYN86_20475; beta-glucosidase: HYN86_19935.
* (S)-3-Hydroxybutanoyl-CoA <=> Crotonoyl-CoA. (S)-3-Hydroxybutanoyl-CoA <=> Crotonoyl-CoA + H2O (R03026, EC 4.2.1.150). Catalysed by short-chain-enoyl-CoA hydratase: HYN86_04190.
* 5-Phosphoribosylamine <=> 5'-Phosphoribosylglycinamide. ATP + 5-Phosphoribosylamine + Glycine <=> ADP + Orthophosphate + 5'-Phosphoribosylglycinamide (R04144, EC 6.3.4.13). Catalysed by phosphoribosylamine---glycine ligase: HYN86_04705.
* 5'-Phosphoribosylglycinamide <=> 5'-Phosphoribosyl-N-formylglycinamide. 10-Formyltetrahydrofolate + 5'-Phosphoribosylglycinamide <=> Tetrahydrofolate + 5'-Phosphoribosyl-N-formylglycinamide (R04325, EC 2.1.2.2). Catalysed by phosphoribosylglycinamide formyltransferase 1: purN (HYN86_05215).
* 5'-Phosphoribosyl-N-formylglycinamide <=> 2-(Formamido)-N1-(5'-phosphoribosyl)acetamidine. ATP + 5'-Phosphoribosyl-N-formylglycinamide + L-Glutamine + H2O <=> ADP + Orthophosphate + 2-(Formamido)-N1-(5'-phosphoribosyl)acetamidine + L-Glutamate (R04463, EC 6.3.5.3). Catalysed by phosphoribosylformylglycinamidine synthase: HYN86_19445.
* 2-(Formamido)-N1-(5'-phosphoribosyl)acetamidine <=> Aminoimidazole ribotide. ATP + 2-(Formamido)-N1-(5'-phosphoribosyl)acetamidine <=> ADP + Orthophosphate + Aminoimidazole ribotide (R04208, EC 6.3.3.1). Catalysed by phosphoribosylformylglycinamidine cyclo-ligase: HYN86_10940.
* Aminoimidazole ribotide <=> 5-Carboxyamino-1-(5-phospho-D-ribosyl)imidazole. ATP + Aminoimidazole ribotide + HCO3- <=> ADP + Orthophosphate + 5-Carboxyamino-1-(5-phospho-D-ribosyl)imidazole (R07404, EC 6.3.4.18). Catalysed by 5-(carboxyamino)imidazole ribonucleotide synthase: HYN86_02100.
* 5-Carboxyamino-1-(5-phospho-D-ribosyl)imidazole <=> 1-(5-Phospho-D-ribosyl)-5-amino-4-imidazolecarboxylate (R07405, EC 5.4.99.18). Catalysed by 5-(carboxyamino)imidazole ribonucleotide mutase: purE (HYN86_02105).
* 1-(5-Phospho-D-ribosyl)-5-amino-4-imidazolecarboxylate <=> 1-(5'-Phosphoribosyl)-5-amino-4-(N-succinocarboxamide)-imidazole. ATP + 1-(5-Phospho-D-ribosyl)-5-amino-4-imidazolecarboxylate + L-Aspartate <=> ADP + Orthophosphate + 1-(5'-Phosphoribosyl)-5-amino-4-(N-succinocarboxamide)-imidazole (R04591, EC 6.3.2.6). Catalysed by phosphoribosylaminoimidazole-succinocarboxamide synthase: HYN86_15755.
* 1-(5'-Phosphoribosyl)-5-amino-4-(N-succinocarboxamide)-imidazole <=> 1-(5'-Phosphoribosyl)-5-amino-4-imidazolecarboxamide. 1-(5'-Phosphoribosyl)-5-amino-4-(N-succinocarboxamide)-imidazole <=> Fumarate + 1-(5'-Phosphoribosyl)-5-amino-4-imidazolecarboxamide (R04559, EC 4.3.2.2). Catalysed by adenylosuccinate lyase: HYN86_20710.
* 1-(5'-Phosphoribosyl)-5-amino-4-imidazolecarboxamide <=> 1-(5'-Phosphoribosyl)-5-formamido-4-imidazolecarboxamide. 10-Formyltetrahydrofolate + 1-(5'-Phosphoribosyl)-5-amino-4-imidazolecarboxamide <=> Tetrahydrofolate + 1-(5'-Phosphoribosyl)-5-formamido-4-imidazolecarboxamide (R04560, EC 2.1.2.3). Catalysed by phosphoribosylaminoimidazolecarboxamide formyltransferase / IMP cyclohydrolase: HYN86_06760.
* 5'-Phosphoribosylglycinamide <=> 5'-Phosphoribosyl-N-formylglycinamide. Formate + ATP + 5'-Phosphoribosylglycinamide <=> ADP + Orthophosphate + 5'-Phosphoribosyl-N-formylglycinamide (R06974, EC 6.3.1.21). Catalysed by phosphoribosylglycinamide formyltransferase 2: purT (HYN86_08185).
* 2-Octaprenyl-6-methoxy-1,4-benzoquinone <=> 2-Octaprenyl-3-methyl-6-methoxy-1,4-benzoquinone. 2-Octaprenyl-6-methoxy-1,4-benzoquinone + S-Adenosyl-L-methionine <=> 2-Octaprenyl-3-methyl-6-methoxy-1,4-benzoquinone + S-Adenosyl-L-homocysteine (R04990). Catalysed by demethylmenaquinone methyltransferase / 2-methoxy-6-polyprenyl-1,4-benzoquinol methylase: HYN86_06800.
* D-Fructose <=> D-Fructose 6-phosphate. ATP + D-Fructose <=> ADP + D-Fructose 6-phosphate (R00760, EC 2.7.1.4). Catalysed by fructokinase: HYN86_15910.
* UDP-glucose <=> Sucrose 6'-phosphate. UDP-glucose + D-Fructose 6-phosphate <=> UDP + Sucrose 6'-phosphate (R00766, EC 2.4.1.14). Catalysed by sucrose-phosphate synthase: HYN86_15915.
* Sucrose <=> D-Fructose. Sucrose + H2O <=> D-Fructose + D-Glucose (R00801, EC 3.2.1.20, 3.2.1.26). Catalysed by alpha-glucosidase: HYN86_03540, HYN86_13835, HYN86_15640, HYN86_17745, HYN86_20460; beta-fructofuranosidase: HYN86_15920.
* (S)-3-Methyl-2-oxopentanoic acid + Enzyme N6-(lipoyl)lysine <=> [Dihydrolipoyllysine-residue (2-methylpropanoyl)transferase] S-(2-methylbutanoyl)dihydrolipoyllysine + CO2 (R04225, EC 1.2.4.4). Catalysed by 2-oxoisovalerate dehydrogenase E1 component: HYN86_15060.
* Prephytoene diphosphate <=> all-trans-Phytoene + Diphosphate (R07270, EC 2.5.1.32). Catalysed by 15-cis-phytoene synthase: HYN86_00300.
* Enzyme N6-(dihydrolipoyl)lysine + NAD+ <=> Enzyme N6-(lipoyl)lysine + NADH + H+ (R07618, EC 1.8.1.4). Catalysed by dihydrolipoyl dehydrogenase: lpdA.

Other genes on the map:
* HYN86_12925: acyltransferase [K12251; EC 3.5.1.53]

Modules complete in this genome:
* Lysine biosynthesis, DAP aminotransferase pathway, aspartate => lysine (M00527)
* Valine/isoleucine biosynthesis, pyruvate => valine / 2-oxobutanoate => isoleucine (M00019)
* Tryptophan biosynthesis, chorismate => tryptophan (M00023)
* C10-C20 isoprenoid biosynthesis, bacteria (M00364)
* Histidine biosynthesis, PRPP => histidine (M00026)
* Glyoxylate cycle (M00012)
* Threonine biosynthesis, aspartate => homoserine => threonine (M00018)
* Heme biosynthesis, plants and bacteria, glutamate => heme (M00121)
* Lycopene biosynthesis, geranylgeranyl-PP => lycopene (M00097)
* Leucine biosynthesis, 2-oxoisovalerate => 2-oxoisocaproate (M00432)
* dTDP-L-Rha biosynthesis, Glc-1P => dTDP-L-Rha (M00793)
* Zeaxanthin biosynthesis, lycopene => beta-carotene => zeaxanthin (M01045)
